One subsystem of AGORA2 Escherichia coli 2747800, a genome-scale metabolic model of Escherichia coli 2747800, version 2.01: 34 reactions and 38 genes.

1. 3-hydroxycinnamate hydroxylase, EC 1.14.13.-
   3-hydroxycinnamic acid + H+ + NADH + O2 => 2,3-dihydroxicinnamic acid + H2O + NAD+  (cytosol)
   Genes: EC2747800_RS02160

2. 2,3-dihydroxycinnamate 1,2-dioxygenase, EC 1.13.11.16
   2,3-dihydroxicinnamic acid + O2 => H+ + 2-hydroxy-6-ketononatrienedioate  (cytosol)
   Genes: EC2747800_RS02165

3. 2-hydroxy-6-ketononotrienedioate hydrolase, EC 3.7.1.14
   H2O + 2-hydroxy-6-ketononatrienedioate => Fumarate + H+ + 2-Oxopent-4-enoate  (cytosol)
   Genes: EC2747800_RS02170

4. 2-oxopent-4-enoate hydratase, EC 4.2.1.80
   H2O + 2-Oxopent-4-enoate => 4-Hydroxy-2-oxopentanoate  (cytosol)
   Genes: EC2747800_RS02175 or WP_000160734.1

5. 4-hydroxy-2-oxopentanoate aldolase, EC 4.1.3.39
   4-Hydroxy-2-oxopentanoate => Acetaldehyde + Pyruvate  (cytosol)
   Genes: (WP_001013499.1 or EC2747800_RS02185) or (EC2747800_RS02185 or WP_001013499.1)

6. 3-(3-hydroxy-phenyl)propionate hydroxylase, EC 1.14.13.-
   3-(3-hydroxy-phenyl)propionate + H+ + NADH + O2 => 3-(2,3-Dihydroxyphenyl)propanoate + H2O + NAD+  (cytosol)
   Genes: EC2747800_RS02160

7. 2,3-dihydroxypheylpropionate 1,2-dioxygenase, EC 1.13.11.16
   3-(2,3-Dihydroxyphenyl)propanoate + O2 => H+ + 2-Hydroxy-6-oxonona-2,4-diene-1,9-dioate  (cytosol)
   Genes: EC2747800_RS02165

8. 2-hydroxy-6-ketonona-2,4-dienedioic acid hydrolase, EC 3.7.1.-
   H2O + 2-Hydroxy-6-oxonona-2,4-diene-1,9-dioate => H+ + 2-Oxopent-4-enoate + Succinate  (cytosol)
   Genes: EC2747800_RS02170

9. Cinnamate dioxygenase, EC 1.14.12.19, 1.14.12.-
   trans-Cinnamate + H+ + NADH + O2 => cis-3-(3-carboxyethenyl)-3,5-cyclohexadiene-1,2-diol + NAD+  (cytosol)
   Genes: EC2747800_RS14055 or EC2747800_RS14060

10. 2,3-dihydroxycinnamate dehydrogenase, EC 1.3.1.87
   cis-3-(3-carboxyethenyl)-3,5-cyclohexadiene-1,2-diol + NAD+ => 2,3-dihydroxicinnamic acid + H+ + NADH  (cytosol)
   Genes: EC2747800_RS14070

11. 3-deoxy-D-arabino-heptulosonate 7-phosphate synthetase, EC 4.1.2.15
   D-Erythrose 4-phosphate + H2O + Phosphoenolpyruvate => 2-Dehydro-3-deoxy-D-arabino-heptonate 7-phosphate + phosphate  (cytosol)
   Genes: (EC2747800_RS09830 or EC2747800_RS04115 or EC2747800_RS14400) and unknown genes

12. 3-dehydroquinate synthase, EC 4.2.3.4
   2-Dehydro-3-deoxy-D-arabino-heptonate 7-phosphate => 3-Dehydroquinate + phosphate  (cytosol)
   Genes: WP_000439846.1 or EC2747800_RS19230

13. 3-dehydroquinate dehydratase, irreversible, EC 4.2.1.10
   3-Dehydroquinate => 3-Dehydroshikimate + H2O  (cytosol)
   Genes: EC2747800_RS09765

14. shikimate dehydrogenase, EC 1.1.1.25
   3-Dehydroshikimate + H+ + NADPH <=> NADP+ + Shikimate  (cytosol)
   Genes: EC2747800_RS18750 or EC2747800_RS09760 or WP_000451211.1 or WP_000383460.1

15. shikimate:NAD+ 3-oxidoreductase
   NAD+ + Shikimate <=> 3-Dehydroshikimate + H+ + NADH  (cytosol)
   Genes: WP_000383460.1

16. shikimate kinase, EC 2.7.1.71
   ATP + Shikimate => ADP + H+ + Shikimate 5-phosphate  (cytosol)
   Genes: 1116010.3.3782_1.peg

17. 3-phosphoshikimate 1-carboxyvinyltransferase, EC 2.5.1.19
   Phosphoenolpyruvate + Shikimate 5-phosphate <=> 5-O-(1-Carboxyvinyl)-3-phosphoshikimate + phosphate  (cytosol)
   Genes: 1116010.3.1069_6.peg

18. chorismate synthase, EC 4.2.3.5
   5-O-(1-Carboxyvinyl)-3-phosphoshikimate => chorismate + phosphate  (cytosol)
   Genes: 1116010.3.2576_9.peg

19. chorismate mutase, EC 5.4.99.5
   chorismate => Prephenate  (cytosol)
   Genes: 1116010.3.2826_10_13.peg or 1116010.3.2827_10_23.peg

20. L-arogenate aminotransferase
   L-Arogenate + 2-Oxoglutarate <=> L-glutamate + Prephenate  (cytosol)
   Genes: EC2747800_RS17705 or WP_001297164.1

21. Phenylalanine Transaminase, EC 2.6.1.1, 2.6.1.42, 2.6.1.5, 2.6.1.57, 2.6.1.58, 2.6.1.9
   2-Oxoglutarate + L-phenylalanine <=> L-glutamate + keto-phenylpyruvate  (cytosol)
   Genes: 1116010.3.1089_21.peg or 1116010.3.2259_20.peg or 1116010.3.4385_16.peg or 1116010.3.4557_21.peg

22. Phenylpyruvate:Oxygen Oxidoreductase (Hydroxylating, Decarboxylating), EC 1.13.11.27
   O2 + keto-phenylpyruvate => 2-Hydroxyphenylacetate + CO2  (cytosol)
   Genes: EC2747800_RS23105 or EC2747800_RS23105

23. L-arogenate:2-oxoglutarate aminotransferase, EC 2.6.1.57
   L-Arogenate + Oxaloacetate <=> L-aspartate + Prephenate  (cytosol)
   Genes: 1116010.3.1089_21.peg or 1116010.3.2259_20.peg or 1116010.3.4385_16.peg or 1116010.3.4557_21.peg

24. prephenate dehydratase, EC 4.2.1.51
   H+ + Prephenate => CO2 + H2O + keto-phenylpyruvate  (cytosol)
   Genes: 1116010.3.2826_10_13.peg

25. L-quinate:NADP+ 3-oxidoreductase
   NADP+ + Quinate <=> 3-Dehydroquinate + H+ + NADPH  (cytosol)
   Genes: WP_000383460.1

26. Quinate:NAD+ 5-oxidoreductase
   NAD+ + Quinate <=> 3-Dehydroquinate + H+ + NADH  (cytosol)
   Genes: WP_000383460.1

27. Melilotate 3-monooxygenase, EC 1.14.13.4
   H+ + Melilotate + NADH + O2 => 3-(2,3-Dihydroxyphenyl)propanoate + H2O + NAD+  (cytosol)
   Genes: EC2747800_RS02160

28. L-Phenylalanine Carboxy-Lyase, EC 4.1.1.28, 4.1.1.53
   H+ + L-phenylalanine => CO2 + 2-phenylethanamine  (cytosol)
   Genes: EC2747800_RS21850 or WP_001388743.1

29. Phenylpropanoate Dioxygenase, EC 1.14.12.19
   H+ + NADH + O2 + Phenylpropanoate => cis-3-(3-carboxyethyl)-3,5-cyclohexadiene-1,2-diol + NAD+  (cytosol)
   Genes: EC2747800_RS14055 or EC2747800_RS14060 or (EC2747800_RS14065 and EC2747800_RS14075)

30. 2,3-dihydroxyphenylpropionate dehydrogenase, EC 1.3.1.87
   cis-3-(3-carboxyethyl)-3,5-cyclohexadiene-1,2-diol + NAD+ => 3-(2,3-Dihydroxyphenyl)propanoate + H+ + NADH  (cytosol)
   Genes: EC2747800_RS14070

31. Phenylacetaldehyde:NAD+ Oxidoreductase Phenylalanine Metabolism Styrene Degradation, EC 1.2.1.5
   H2O + NAD+ + phenylacetaldehyde => 2 H+ + NADH + phenylacetate  (cytosol)
   Genes: EC2747800_RS08000

32. Phenylacetate Coenzyme A Ligase, EC 6.2.1.30
   ATP + CoA + phenylacetate => AMP + phenylacetyl-CoA(4-) + Diphosphate  (cytosol)
   Genes: EC2747800_RS08065

33. predicted multicomponent oxygenase/reductase subunit for phenylacetic acid degradation, EC 1.14.13.149
   H2O + O2 + phenylacetyl-CoA(4-) => cis-dihydrodiol derivative of phenylacetyl-CoA  (cytosol)

34. Beta-ketoadipyl-CoA thiolase, EC 2.3.1.16
   CoA + cis-dihydrodiol derivative of phenylacetyl-CoA + H2O => Acetyl-CoA + 3-hydroxyadipyl-CoA  (cytosol)

Subsystem: Phenylalanine metabolism